Fatty acid synthesis in an organism or community that the file does not name
Subsystem of SRR9205746.asm1 (Gibbons-Lab/2021_microbiome_course_data), a genome-scale metabolic model of an organism or community that the file does not name. It holds 4 reactions and 7 genes.
The model file names no subsystems; reactions are grouped by the subsystem or pathway that their identifiers have in BiGG, VMH, KEGG or MetaCyc, so a group may be only a fragment of its pathway.

1. Fatty acid biosynthesis (n-C14:1)
   Dodecanoyl-ACP (n-C12:0ACP) + 2 H+ + Malonyl-[acyl-carrier protein] + Nicotinamide adenine dinucleotide phosphate - reduced → Acyl carrier protein + CO2 + H2O + Nicotinamide adenine dinucleotide phosphate + Cis-tetradec-7-enoyl-[acyl-carrier protein] (n-C14:1)  (cytosol)
   Genes: (k141_170_17 and k141_185_49 and k141_212_19 and k141_60_55) or (k141_178_7 and k141_185_49 and k141_212_19 and k141_60_55)

2. B-ketoacyl synthetase (octadecanoate), EC 2.3.1.41
   Acetyl-CoA + 23 H+ + 8 Malonyl CoA + 16 Nicotinamide adenine dinucleotide phosphate - reduced → 8 CO2 + 9 Coenzyme A + 7 H2O + 16 Nicotinamide adenine dinucleotide phosphate + Octadecanoate (n-C18:0)  (cytosol)
   Genes: (k141_170_17 and k141_212_19 and k141_249_3 and k141_60_55) or (k141_156_69 and k141_170_17 and k141_212_19 and k141_249_3 and k141_60_55)

3. B-ketoacyl synthetase (n-C18:1)
   Acetyl-CoA + 22 H+ + 8 Malonyl CoA + 15 Nicotinamide adenine dinucleotide phosphate - reduced → 8 CO2 + 9 Coenzyme A + 7 H2O + 15 Nicotinamide adenine dinucleotide phosphate + Octadecenoate (n-C18:1)  (cytosol)
   Genes: (k141_170_17 and k141_212_19 and k141_249_3 and k141_60_55) or (k141_156_69 and k141_170_17 and k141_212_19 and k141_249_3 and k141_60_55)

4. B-ketoacyl synthetase (n-C16:1)
   Acetyl-CoA + 19 H+ + 7 Malonyl CoA + 13 Nicotinamide adenine dinucleotide phosphate - reduced → 7 CO2 + 8 Coenzyme A + 6 H2O + Hexadecenoate (n-C16:1) + 13 Nicotinamide adenine dinucleotide phosphate  (cytosol)
   Genes: (k141_170_17 and k141_212_19 and k141_249_3 and k141_60_55) or (k141_156_69 and k141_170_17 and k141_212_19 and k141_249_3 and k141_60_55)